MEint283 (joshamilton/Hamilton_acI_2017): Glycolysis / Gluconeogenesis
Organism: an organism or community that the file does not name
8 reactions and 8 genes.
The model file names no subsystems; reactions are grouped by the subsystem or pathway that their identifiers have in BiGG, VMH, KEGG or MetaCyc, so a group may be only a fragment of its pathway.

1. 2-Phospho-D-glycerate hydro-lyase, EC 4.2.1.11
   2-Phospho-D-glycerate <=> Phosphoenolpyruvate  (cytosol)
   Genes: MEint283_CDS_768

2. D-Glyceraldehyde-3-phosphate:NAD+ oxidoreductase(phosphorylating), EC 1.2.1.12, 1.2.1.59
   Glyceraldehyde3-phosphate <=> 1,3-Bisphospho-D-glycerate  (cytosol)
   Genes: MEint283_CDS_1406

3. ATP:3-phospho-D-glycerate 1-phosphotransferase, EC 2.7.2.3
   3-Phosphoglycerate <=> 1,3-Bisphospho-D-glycerate  (cytosol)
   Genes: MEint283_CDS_1331

4. Ethanol:NAD+ oxidoreductase, EC 1.1.1.1, 1.1.1.71
   Ethanol <=> Acetaldehyde  (cytosol)
   Genes: MEint283_CDS_897

5. Acetaldehyde:NAD+ oxidoreductase, EC 1.2.1.3, 1.2.1.5
   Acetaldehyde => Acetate  (cytosol)
   Genes: MEint283_CDS_1173 or MEint283_CDS_1172

6. alpha-D-Glucose 6-phosphate ketol-isomerase, EC 5.1.3.15, 5.3.1.9
   D-glucose-6-phosphate <=> beta-D-Glucose 6-phosphate  (cytosol)
   Genes: MEint283_CDS_1327

7. beta-D-Glucose 6-phosphate ketol-isomerase, EC 5.3.1.9
   beta-D-Glucose 6-phosphate <=> D-fructose-6-phosphate  (cytosol)
   Genes: MEint283_CDS_1327

8. D-Glyceraldehyde-3-phosphate ketol-isomerase, EC 5.3.1.1
   Glyceraldehyde3-phosphate <=> Glycerone-phosphate  (cytosol)
   Genes: MEint283_CDS_1330